Organism: Escherichia coli 042
Category: Metabolite Pathway / Metabolic

Summary
Phospholipids are membrane components in E. coli. The major phospholipids of E. coli are phosphatidylethanolamine, phosphatidylglycerol, and cardiolipin. All phospholipids contain sn-glycerol-3-phosphate esterified with fatty acids at the sn-1 and sn-2 positions. The reaction starts from a glycerone phosphate (dihydroxyacetone phosphate) produced in glycolysis. The glycerone phosphate is transformed into an sn-glycerol 3-phosphate (glycerol 3 phosphate) by NADPH-driven glycerol-3-phosphate dehydrogenase. sn-Glycerol 3-phosphate is transformed to a 1-acyl-sn-glycerol 3-phosphate (lysophosphatidic acid). This can be achieved by an sn-glycerol-3-phosphate acyltransferase that interacts either with a long-chain acyl-CoA or with an acyl-[acp]. The 1-acyl-sn-glycerol 3-phosphate is transformed into a 1,2-diacyl-sn-glycerol 3-phosphate (phosphatidic acid) through a 1-acylglycerol-3-phosphate O-acyltransferase. This compound is then converted into a CPD-diacylglycerol through a CTP phosphatidate cytididyltransferase. CPD-diacylglycerol can be transformed either into an L-1-phosphatidylserine or an L-1-phosphatidylglycerol-phosphate through a phosphatidylserine synthase or a phosphatidylglycerophosphate synthase, respectively. The L-1-phosphatidylserine transforms into L-1-phosphatidylethanolamine through a phosphatidylserine decarboxylase. On the other hand, L-1-phosphatidylglycerol-phosphate gets transformed into an L-1-phosphatidyl-glycerol through a phosphatidylglycerophosphatase. These 2 products combine to produce a cardiolipin and an ethanolamine. The L-1 phosphatidyl-glycerol can also interact with cardiolipin synthase resulting in a glycerol and a cardiolipin.

References
PMID 8041620, PMID 9278503, PMID 16738553, PMID 10074094, PMID 6251087, PMID 6997313, PMID 1557036, PMID 2995358, PMID 2002065, PMID 9205837, PMID 3042771, PMID 7610040, PMID 3003065, PMID 8195097, PMID 9097040, PMID 2846511, PMID 8940025

Pathway: Phospholipid Biosynthesis CL(14:0/16:0/14:0/19:0cycw7) (SMP0604440)